Porphyrin and chlorophyll metabolism in Bacteroides uniformis
Subsystem of Bacteroides_uniformis (ChildrenGutMicrobialGEMs), a genome-scale metabolic model of Bacteroides uniformis. It holds 40 reactions.

- NADP + Precorrin 6B ⇌ H+ + NADPH + Precorrin 6A in the cyrosol. precorrin-6Y:NADP+ oxidoreductase (EC 1.3.1.54), no gene assigned.
- Dimethylbenzimidazole + Nicotinate ribonucleotide ⇌ H+ + Niacin + alpha-Ribazole 5'-phosphate in the cyrosol. Nicotinate-nucleotide:dimethylbenzimidazole (EC 2.4.2.21), no gene assigned.
- H2O + alpha-Ribazole 5'-phosphate → H+ + Phosphate + alpha-Ribazole in the cyrosol. alpha-ribazole 5-phosphate phosphatase (EC 3.1.3.73), no gene assigned.
- Adenosylcobinamide-GDP + alpha-Ribazole → GMP + Calomide in the cyrosol. Adenosylcobalamin 5'-phosphate synthase (EC 2.7.8.26), encoded by unknown gene.
- ATP + Cbl ⇌ Triphosphate + Calomide in the cyrosol. cob(I)alamin adenosyltransferase (EC 2.5.1.17), no gene assigned.
- ATP + Cobinamide ⇌ Adenosyl cobinamide + Triphosphate in the cyrosol. ATP:cobinamide Cobeta-adenosyltransferase (EC 2.5.1.17), no gene assigned.
- ATP + Cob(I)yrinate diamide ⇌ Triphosphate + Adenosyl cobyrinate diamide in the cyrosol. ATP:cob(I)yrinic acid-a,c-diamide Cobeta-adenosyltransferase (EC 2.5.1.17), no gene assigned.
- GTP + Adenosyl cobinamide ⇌ H+ + GDP + Adenosyl cobinamide phosphate in the cyrosol. rxn04413 (EC 2.7.1.156), no gene assigned.
- H+ + GTP + Adenosyl cobinamide phosphate ⇌ PPi + Adenosylcobinamide-GDP in the cyrosol. Adenosyl cobinamide phosphate guanyltransferase (EC 2.7.7.62), no gene assigned.
- ATP + Adenosyl cobinamide ⇌ H+ + ADP + Adenosyl cobinamide phosphate in the cyrosol. Adenosyl cobinamide kinase (EC 2.7.1.156), no gene assigned.
- 2 H+ + Co2+ + Sirohydrochlorin ⇌ Cobalt-precorrin 2 in the cyrosol. sirohydrochlorin cobalt-lyase (EC 4.99.1.3), no gene assigned.
- Precorrin 6B + 2 S-Adenosyl-L-methionine ⇌ 2 H+ + CO2 + 2 S-Adenosyl-homocysteine + Precorrin 8 in the cyrosol. S-Adenosyl-L-methionine:1-precorrin-6Y C5,15-methyltransferase (EC 2.1.1.132), no gene assigned.
- H+ + Precorrin 2 + S-Adenosyl-L-methionine ⇌ S-Adenosyl-homocysteine + Precorrin 3A in the cyrosol. S-Adenosyl-L-methionine:precorrin-4 C20-methyltransferase (EC 2.1.1.130), no gene assigned.
- S-Adenosyl-L-methionine + Cobalt-precorrin 7 ⇌ CO2 + S-Adenosyl-homocysteine + Cobalt-precorrin 8 in the cyrosol. rxn07589 (EC 2.1.1.196), no gene assigned.
- Cobalt-precorrin 5B + S-Adenosyl-L-methionine ⇌ H+ + S-Adenosyl-homocysteine + Cobalt-precorrin 6 in the cyrosol. rxn07587 (EC 2.1.1.195), no gene assigned.
- S-Adenosyl-L-methionine + Precorrin 4 ⇌ H+ + S-Adenosyl-homocysteine + Precorrin 5 in the cyrosol. S-adenosyl-L-methionine:precorrin-4 C11 methyltransferase (EC 2.1.1.133), no gene assigned.
- S-Adenosyl-L-methionine + Cobalt-precorrin 6B ⇌ H+ + S-Adenosyl-homocysteine + Cobalt-precorrin 7 in the cyrosol. rxn07588 (EC 2.1.1.-), no gene assigned.
- S-Adenosyl-L-methionine + Cobalt-precorrin 4 ⇌ Cobalt-precorrin 5 + S-Adenosyl-homocysteine in the cyrosol. cobalt-precorrin-4 methyltransferase (EC 2.1.1.133), no gene assigned.
- S-Adenosyl-L-methionine + Precorrin 3B ⇌ 2 H+ + S-Adenosyl-homocysteine + Precorrin 4 in the cyrosol. S-Adenosyl-L-methionine:precorrin-3B C17-methyltransferase (EC 2.1.1.131), no gene assigned.
- S-Adenosyl-L-methionine + Cobalt-precorrin 3 ⇌ H+ + S-Adenosyl-homocysteine + Cobalt-precorrin 4 in the cyrosol. precorrin-3B C17-methyltransferase (EC 2.1.1.131), no gene assigned.
- H2O + Cobalt-precorrin 5 ⇌ Acetaldehyde + H+ + Cobalt-precorrin 5B in the cyrosol. rxn07586 (EC 3.7.1.12), no gene assigned.
- H+ + NADPH + Cobalt-precorrin 6 ⇌ NADP + Cobalt-precorrin 6B in the cyrosol. precorrin-6A reductase (EC 1.3.1.54), no gene assigned.
- Cobalt-precorrin 8 ⇌ Cobyrinate in the cyrosol. precorrin-8X methylmutase (EC 5.4.1.2), no gene assigned.
- 2 ATP + 2 H2O + 2 L-Glutamine + Cobyrinate ⇌ 2 H+ + 2 ADP + 2 Phosphate + 2 L-Glutamate + Cob(II)yrinate diamide in the cyrosol. rxn06979 (EC 6.3.1.-), no gene assigned.
- H+ + ATP + L-Glutamate + tRNA-Glu → PPi + AMP + L-Glutamyl-tRNA-Glu in the cyrosol. L-Glutamate:tRNA(Glu) ligase (AMP-forming) (EC 6.1.1.17), no gene assigned.
- H+ + NADPH + L-Glutamyl-tRNA-Glu → NADP + tRNA-Glu + L-Glutamate1-semialdehyde in the cyrosol. L-glutamate-semialdehyde: NADP+ (EC 1.2.1.70), encoded by unknown gene.
- L-Glutamate1-semialdehyde → 5-Aminolevulinate in the cyrosol. (S)-4-Amino-5-oxopentanoate 4,5-aminomutase (EC 5.4.3.8), encoded by unknown gene.
- 2 5-Aminolevulinate → H+ + 2 H2O + Porphobilinogen in the cyrosol. 5-Aminolevulinate hydro-lyase(adding 5-aminolevulinate and (EC 4.2.1.24), encoded by unknown gene.
- H2O + 4 Porphobilinogen → 4 NH3 + Hydroxymethylbilane in the cyrosol. Porphobilinogen ammonia-lyase (polymerizing) (EC 2.5.1.61), encoded by unknown gene.
- Hydroxymethylbilane → H2O + UroporphyrinogenIII in the cyrosol. Hydroxymethylbilane hydro-lyase(cyclizing) (EC 4.2.1.75), encoded by unknown gene.
- 2 S-Adenosyl-L-methionine + UroporphyrinogenIII → 2 H+ + 2 S-Adenosyl-homocysteine + Precorrin 2 in the cyrosol. S-Adenosyl-L-methionine:uroporphyrin-III C-methyltransferase (EC 2.1.1.107), encoded by unknown gene.
- 4 H+ + UroporphyrinogenIII → 4 CO2 + CoproporphyrinogenIII in the cyrosol. Uroporphyrinogen-III carboxy-lyase (EC 4.1.1.37), encoded by unknown gene.
- 2 H+ + O2 + CoproporphyrinogenIII ⇌ 2 CO2 + 2 H2O + ProtoporphyrinogenIX in the cyrosol. Coproporphyrinogen:oxygen oxidoreductase(decarboxylating) (EC 1.3.3.3), no gene assigned.
- H+ + Precorrin 8 ⇌ Hydrogenobyrinate in the cyrosol. Precorrin 8X 11,12-methylmutase (EC 5.4.1.2), no gene assigned.
- 4 H+ + O2 + 4 Fe2+ ⇌ 2 H2O + 4 fe3 in the cyrosol. Fe(II):oxygen oxidoreductase (EC 1.16.3.1), no gene assigned.
- H+ + L-Threonine phosphate → CO2 + (R)-1-Aminopropan-2-yl phosphate in the cyrosol. L-threonine-O-3-phosphate carboxy-lyase (EC 4.1.1.81), no gene assigned.
- Fe2+ + Protoporphyrin → 2 H+ + Heme in the cyrosol. Protoporphyrin ferro-lyase (EC 4.99.1.1), encoded by unknown gene.
- Sirohydrochlorin + Fe2+ → 2 H+ + Siroheme in the cyrosol. S-Adenosyl-L-methionine:uroporphyrin-III C-methyltransferase (EC 4.99.1.4), encoded by unknown gene.
- ADP + Phosphate + Chlorophyllide → ATP + Protochlorophyllide in the cyrosol. rxn04160 (EC 1.18.-.-), encoded by unknown gene.
- 2 H+ + NADPH + Protochlorophyllide → NADP + Chlorophyllide in the cyrosol. Chlorophyllide-a:NADP+ 7,8-oxidoreductase (EC 1.3.1.33), encoded by unknown gene.